One subsystem of Path2Models BMID000000142353, a genome-scale metabolic model of Staphylococcus aureus (strain MRSA ST398 / isolate S0385): 2 reactions and 2 genes.
The model assigns no subsystems; reactions are grouped by the KEGG pathway of their KEGG reaction, so a group may be only a fragment of its pathway. Arrows are two-way because the pipeline did not curate directions.

- H(+) + NADH(2-) + acetyl-CoA(4-) <-> CoA + acetaldehyde + NAD(+) in the intracellular. acetaldehyde:NAD+ oxidoreductase (CoA-acetylating) (EC 1.2.1.10), encoded by SAPIG0162.
- 2-Hydroxy-5-methyl-cis,cis-muconate <-> 5-methyl-2-oxo-3-hexene-1,6-dioate in the intracellular. 2-Hydroxy-5-methyl-cis,cis-muconate 2-Oxo-5-methyl-cis-muconate isomerase (EC 5.3.2.-), encoded by SAPIG1364.

Subsystem: Xylene degradation